De Novo Triacylglycerol Biosynthesis TG(20:5(5Z,8Z,11Z,14Z,17Z)/22:2(13Z,16Z)/24:1(15Z)) (SMP0068217, PW069227)

Organism: Mus musculus
Category: Metabolite Pathway / Metabolic

Steps:
1. NADH + Dihydroxyacetone phosphate + Hydrogen Ion => NAD + Glycerol 3-phosphate; catalyst: Glycerol-3-phosphate dehydrogenase [NAD(+)], cytoplasmic (Gpd1)
2. Eicosapentaenoyl-CoA + Glycerol 3-phosphate => Coenzyme A + LPA(20:5(5Z,8Z,11Z,14Z,17Z)/0:0); catalyst: Glycerol-3-phosphate acyltransferase 1, mitochondrial (Gpam)
3. Transport: LPA(20:5(5Z,8Z,11Z,14Z,17Z)/0:0) [Mitochondrial Outer Membrane] => LPA(20:5(5Z,8Z,11Z,14Z,17Z)/0:0) [Endoplasmic Reticulum Membrane]
4. Docosadienoyl-CoA + LPA(20:5(5Z,8Z,11Z,14Z,17Z)/0:0) => Coenzyme A + PA(20:5(5Z,8Z,11Z,14Z,17Z)/22:2(13Z,16Z)); catalyst: 1-acyl-sn-glycerol-3-phosphate acyltransferase beta (Agpat2)
5. Water + PA(20:5(5Z,8Z,11Z,14Z,17Z)/22:2(13Z,16Z)) => DG(20:5(5Z,8Z,11Z,14Z,17Z)/22:2(13Z,16Z)/0:0) + Phosphate; catalyst: Phosphatidate phosphatase LPIN1 (Lpin1)
6. Nervonoyl-CoA + DG(20:5(5Z,8Z,11Z,14Z,17Z)/22:2(13Z,16Z)/0:0) => Coenzyme A + TG(20:5(5Z,8Z,11Z,14Z,17Z)/22:2(13Z,16Z)/24:1(15Z)); catalyst: Diacylglycerol O-acyltransferase 1 (Dgat1)

Linked pathways:
Glycolysis via Dihydroxyacetone phosphate

Proteins:
Diacylglycerol O-acyltransferase 1 (Dgat1, Q9Z2A7); Glycerol-3-phosphate acyltransferase 1, mitochondrial (Gpam, Q61586); Phosphatidate phosphatase LPIN1 (Lpin1, Q91ZP3); 1-acyl-sn-glycerol-3-phosphate acyltransferase beta (Agpat2, Q8K3K7); Glycerol-3-phosphate dehydrogenase [NAD(+)], cytoplasmic (Gpd1, P13707)

Metabolites:
Coenzyme A; DG(20:5(5Z,8Z,11Z,14Z,17Z)/22:2(13Z,16Z)/0:0); Dihydroxyacetone phosphate; Docosadienoyl-CoA; Eicosapentaenoyl-CoA; Glycerol 3-phosphate; Hydrogen Ion; LPA(20:5(5Z,8Z,11Z,14Z,17Z)/0:0); NAD; NADH; Nervonoyl-CoA; PA(20:5(5Z,8Z,11Z,14Z,17Z)/22:2(13Z,16Z)); Phosphate; TG(20:5(5Z,8Z,11Z,14Z,17Z)/22:2(13Z,16Z)/24:1(15Z)); Water

Description:
A triglyceride (TG, triacylglycerol, TAG, or triacylglyceride) is an ester derived from glycerol and three fatty acids. Triglycerides are the main constituents of body fat in humans and other animals, as well as vegetable fat. They are also present in the blood to enable the bidirectional transference of adipose fat and blood glucose from the liver, and are a major component of human skin oils (Wikipedia). De novo biosynthesis of triglycerides is also known as the phosphatidic acid pathway, and it is mainly associated with the liver and adipose tissue. All membrane-localized enzymes are coloured dark green in the image. First, dihydroxyacetone phosphate (or glycerone phosphate) from glycolysis is used by the cytosolic enzyme glycerol-3-phosphate dehydrogenase [NAD(+)] to synthesize sn-glycerol 3-phosphate. Second, the mitochondrial outer membrane enzyme glycerol-3-phosphate acyltransferase esterifies an acyl-group to the sn-1 position of sn-glycerol 3-phosphate to form 1-acyl-sn-glycerol 3-phosphate (lysophosphatidic acid or LPA). The next three steps are localized to the endoplasmic reticulum membrane. The enzyme 1-acyl-sn-glycerol-3-phosphate acyltransferase converts LPA into phosphatidic acid (1,2-diacyl-sn-glycerol 3-phosphate) by esterifying an acyl-group to the sn-2 position of the glycerol backbone. Next, magnesium-dependent phosphatidate phosphatase catalyzes the conversion of phosphatidic acid into diacylglycerol. Last, the enzyme diacylglycerol O-acyltransferase synthesizes triacylglycerol from diacylglycerol and a fatty acyl-CoA.

References:
PMID 8944226, PMID 3027100, PMID 3755721, PMID 3015943, PMID 11792863, PMID 11138012, PMID 16141072